Citric Acid Cycle in an organism or community that the file does not name
Subsystem of SRR9206171.asm1 (Gibbons-Lab/2021_microbiome_course_data), a genome-scale metabolic model of an organism or community that the file does not name. It holds 12 reactions and 12 genes.
The model file names no subsystems; reactions are grouped by the subsystem or pathway that their identifiers have in BiGG, VMH, KEGG or MetaCyc, so a group may be only a fragment of its pathway.

reaction | equation | compartment | EC | gene rule | PMID
ACONT: Aconitate hydratase | Citrate <-> Isocitrate | cytosol | 4.2.1.3 | k141_22_27 or (k141_22_26 and k141_22_27) | -
ACONTb: Aconitase (half-reaction B, Isocitrate hydro-lyase) | Cis-Aconitate + H2O <-> Isocitrate | cytosol | 4.2.1.3 | k141_22_27 | -
ICDHyr: Isocitrate dehydrogenase (NADP) | Isocitrate + NADP+ <-> 2-Oxoglutarate + CO2 + NADPH | cytosol | 1.1.1.42 | k141_22_29 | -
AKGDH: 2-Oxogluterate dehydrogenase | 2-Oxoglutarate + CoA + NAD+ -> CO2 + NADH + Succinyl-CoA | cytosol | 1.2.1.52, 1.2.4.2, 1.8.1.4, 2.3.1.61 | k141_39_46 or k141_47_172 or (k141_39_46 and k141_47_172) | -
KGD2: MNXR84838 | 2-Oxoglutarate + CoA + 2 Oxidized ferredoxin -> CO2 + 2 Reduced ferredoxin + H+ + Succinyl-CoA | cytosol | - | k141_34_261 and k141_34_262 | -
ACONTa: Aconitase (half-reaction A, Citrate hydro-lyase) | Citrate <-> Cis-Aconitate + H2O | cytosol | 4.2.1.3 | k141_22_27 | -
FRD | FADH2 + Fumarate -> FAD + Succinate | cytosol | 1.3.5.1 | k141_30_296 | -
FRD2: Fumarate reductase | Fumarate + Menaquinol 8 -> Menaquinone 8 + Succinate | cytosol | - | k141_0_118 or k141_30_296 or (k141_0_118 and k141_30_296) | -
FRD3: Fumarate reductase | 2-Demethylmenaquinol 8 + Fumarate -> 2-Demethylmenaquinone 8 + Succinate | cytosol | 1.3.99.1 | k141_0_118 or k141_30_296 or (k141_0_118 and k141_30_296) | -
FUM: Fumarase | Fumarate + H2O <-> L-Malate | cytosol | 4.2.1.2 | k141_30_215 or k141_47_176 | -
MDH: Malate dehydrogenase | L-Malate + NAD+ <-> H+ + NADH + Oxaloacetate | cytosol | 1.1.1.299, 1.1.1.37 | k141_30_323 | -
SUCD1: Succinate dehydrogenase | FADH2 + Fumarate -> FAD + Succinate | cytosol | 1.3.5.1 | k141_0_118 or k141_30_296 | -